Tryptophan metabolism in Staphylococcus aureus M1199
Subsystem of AGORA2 Staphylococcus aureus M1199, a genome-scale metabolic model of Staphylococcus aureus M1199, version 2.01. It holds 9 reactions and 14 genes.

- 2 Acetyl-CoA <=> Acetoacetyl-CoA + CoA in the cytosol. Acetyl Coenzyme A C-Acetyltransferase (EC 2.3.1.9), encoded by (U75_RS10790 or U75_RS12445 or U75_RS11385) or (U75_RS11385 or U75_RS12445). Rhea 21039; KEGG R00238; MetaNetX MNXR95194.
- chorismate + L-glutamine => anthranilate + L-glutamate + H+ + Pyruvate in the cytosol. anthranilate synthase (EC 4.1.3.27), encoded by 1158475.3.2424_1.peg or 1158475.3.2425_2.peg. MetaNetX MNXR32743.
- anthranilate + 5-Phospho-alpha-D-ribose 1-diphosphate => Diphosphate + N-(5-Phospho-D-ribosyl)anthranilate in the cytosol. anthranilate phosphoribosyltransferase (EC 2.4.2.18), encoded by 1158475.3.2426_5.peg. MetaNetX MNXR68365.
- N-(5-Phospho-D-ribosyl)anthranilate <=> 1-(2-Carboxyphenylamino)-1-deoxy-D-ribulose 5-phosphate in the cytosol. phosphoribosylanthranilate isomerase (EC 5.3.1.24), encoded by 1158475.3.2428_6.peg. MetaNetX MNXR4422.
- 1-(2-Carboxyphenylamino)-1-deoxy-D-ribulose 5-phosphate + H+ => C-(3-Indolyl)-glycerol 3-phosphate + CO2 + H2O in the cytosol. indole-3-glycerol-phosphate synthase (EC 4.1.1.48), encoded by 1158475.3.2427_9.peg. MetaNetX MNXR3091.
- C-(3-Indolyl)-glycerol 3-phosphate + L-serine => Glyceraldehyde 3-phosphate + H2O + L-tryptophan in the cytosol. tryptophan synthase (indoleglycerol phosphate) (EC 4.2.1.20), encoded by 1158475.3.2429_11.peg or 1158475.3.2430_10.peg. MetaNetX MNXR7565.
- C-(3-Indolyl)-glycerol 3-phosphate <=> Glyceraldehyde 3-phosphate + Indole in the cytosol. (1S,2R)-1-C-(indol-3-yl)glycerol 3-phosphate (EC 4.2.1.20), encoded by U75_RS16400 and U75_RS16405. MetaNetX MNXR9546.
- Indole + L-serine => H2O + L-tryptophan in the cytosol. tryptophan synthase (indole) (EC 4.2.1.122, 4.2.1.20), encoded by U75_RS16405 and U75_RS16400.
- chorismate + Ammonium => anthranilate + H2O + H+ + Pyruvate in the cytosol. anthranilate synthase 2 (EC 4.1.3.27), encoded by U75_RS16375 and U75_RS16380. MetaNetX MNXR81688.